One subsystem of BiGGr 2605619_6, a genome-scale metabolic model of Escherichia coli O16:H48 (genome 2605619.6): 39 reactions and 21 genes.
The model file names no subsystems; reactions are grouped by the subsystem or pathway that their identifiers have in BiGG, VMH, KEGG or MetaCyc, so a group may be only a fragment of its pathway.

- guanine [extracellular space] <=> guanine [periplasm]. Guanine transport via diffusion (extracellular to periplasm), encoded by KBFNKLDD_03377.
- inosine [extracellular space] <=> inosine [periplasm]. inosine transport via diffusion (extracellular to periplasm), encoded by KBFNKLDD_03377.
- maltose [extracellular space] => maltose [periplasm]. maltoseMaltotriose transport via diffusion (extracellular to periplasm) irreversible, encoded by KBFNKLDD_04136.
- 2'-deoxyuridine [extracellular space] <=> 2'-deoxyuridine [periplasm]. deoxyuridine transport via diffusion (extracellular to periplasm), encoded by KBFNKLDD_03377.
- aerobactinate(3-) [periplasm] + hydron [periplasm] => aerobactinate(3-) [extracellular space] + hydron [cytosol]. aerobactin secretion (to extracellular), no gene assigned.
- uridine [extracellular space] <=> uridine [periplasm]. uridine transport via diffusion (extracellular to periplasm), encoded by KBFNKLDD_03377.
- ferroheme b(2-) [periplasm] => ferroheme b(2-) [extracellular space]. protoheme transport irreversible out via diffusion (periplasm to extracellular), no gene assigned.
- dodecanoate [extracellular space] => dodecanoate [periplasm]. Fatty acid (dodecanoate) transport via facilitated irreversible diffusion (extracellular to periplasm), encoded by KBFNKLDD_01361.
- tetradecanoate [extracellular space] => tetradecanoate [periplasm]. Tetradecanoate transport via facilitated irreversible diffusion (extracellular to periplasm), encoded by KBFNKLDD_01361.
- hexadecanoate [extracellular space] => hexadecanoate [periplasm]. Hexadecanoate transport via facilitated irreversible diffusion (extracellular to periplasm), encoded by KBFNKLDD_01361.
- octadecanoate [extracellular space] => octadecanoate [periplasm]. Octadecanoate transport via facilitated irreversible diffusion (extracellular to periplasm), encoded by KBFNKLDD_01361.
- oleate [extracellular space] => oleate [periplasm]. Octadecenoate (n-C18:1) transport via facilitated irreversible diffusion (extracellular to periplasm), encoded by KBFNKLDD_01361.
- adenosine [extracellular space] <=> adenosine [periplasm]. adenosine transport via diffusion (extracellular to periplasm), encoded by KBFNKLDD_03377.
- 2'-deoxyadenosine [extracellular space] <=> 2'-deoxyadenosine [periplasm]. deoxyadenosine transport via diffusion (extracellular to periplasm), encoded by KBFNKLDD_03377.
- 2'-deoxycytidine [extracellular space] <=> 2'-deoxycytidine [periplasm]. deoxycytidine transport via diffusion (extracellular to periplasm), encoded by KBFNKLDD_03377.
- N-acetyl-beta-neuraminate [extracellular space] <=> N-acetyl-beta-neuraminate [periplasm]. N-acetylneuraminate transport via diffusion (extracellular to periplasm), encoded by KBFNKLDD_03855 or KBFNKLDD_02793 or KBFNKLDD_01493.
- copper(1+) [cytosol] + hydron [extracellular space] => copper(1+) [extracellular space] + hydron [cytosol]. copper transport out via proton antiport, encoded by KBFNKLDD_03214 and KBFNKLDD_03212 and KBFNKLDD_03213 and KBFNKLDD_03211.
- myristoleate [extracellular space] => myristoleate [periplasm]. Tetradecenoate transport via facilitated irreversible diffusion (extracellular to periplasm), encoded by KBFNKLDD_01361.
- palmitoleate [extracellular space] => palmitoleate [periplasm]. Hexadecenoate transport via facilitated irreversible diffusion (extracellular to periplasm), encoded by KBFNKLDD_01361.
- myo-inositol hexakisphosphate(12-) [extracellular space] => myo-inositol hexakisphosphate(12-) [periplasm]. myo-inositol phosphate transport via diffusion (extracellular to periplasm), no gene assigned.
- chloramphenicol [periplasm] + hydron [periplasm] => chloramphenicol [extracellular space] + hydron [cytosol]. Chloramphenicol transport via TolC system, encoded by (KBFNKLDD_03325 and KBFNKLDD_00682 and KBFNKLDD_01240) or (KBFNKLDD_03325 and KBFNKLDD_00682 and KBFNKLDD_03326).
- hydron [periplasm] + minocycline zwitterion [periplasm] => hydron [cytosol] + minocycline zwitterion [extracellular space]. Minocycline transport via TolC system, encoded by (KBFNKLDD_03325 and KBFNKLDD_00682 and KBFNKLDD_01240) or (KBFNKLDD_03325 and KBFNKLDD_00682 and KBFNKLDD_03326).
- doxorubicin [periplasm] + hydron [periplasm] => doxorubicin [extracellular space] + hydron [cytosol]. Doxorubicin transport via TolC system, encoded by (KBFNKLDD_03325 and KBFNKLDD_00682 and KBFNKLDD_03326) or (KBFNKLDD_03325 and KBFNKLDD_00682 and KBFNKLDD_01240).
- hydron [periplasm] + tetracycline zwitterion [periplasm] => hydron [cytosol] + tetracycline zwitterion [extracellular space]. Tetracycline transport via TolC system, encoded by (KBFNKLDD_03325 and KBFNKLDD_00682 and KBFNKLDD_01240) or (KBFNKLDD_03325 and KBFNKLDD_00682 and KBFNKLDD_03326).
- methane [extracellular space] <=> methane [periplasm]. Methane Transport(extracellular via diffusion), no gene assigned.
- 3-sulfopropanediol(1-) [extracellular space] <=> 3-sulfopropanediol(1-) [periplasm]. 2,3-dihydroxypropane 1-sulfonate transport via diffusion, encoded by KBFNKLDD_04301.
- 2-deoxy-D-glucopyranose [extracellular space] <=> 2-deoxy-D-glucopyranose [periplasm]. 2-Deoxy-D-glucose transport via diffusion (extracellular), encoded by KBFNKLDD_02342 or KBFNKLDD_03446 or KBFNKLDD_01493 or KBFNKLDD_02793.
- 6-sulfo-alpha-D-quinovose(1-) [extracellular space] <=> 6-sulfo-alpha-D-quinovose(1-) [periplasm]. sulphoquinovose transport via diffusion, encoded by KBFNKLDD_04301.
- cob(I)alamin(1-) [extracellular space] + hydron [periplasm] => cob(I)alamin(1-) [periplasm] + hydron [cytosol]. Cob(1)alamin transport via ton system (extermal), encoded by KBFNKLDD_02468 and KBFNKLDD_00709 and KBFNKLDD_00708 and KBFNKLDD_04208.
- cobinamide [extracellular space] + hydron [periplasm] => cobinamide [periplasm] + hydron [cytosol]. Cobinamide transport via ton system (extermal), encoded by KBFNKLDD_02468 and KBFNKLDD_00709 and KBFNKLDD_00708 and KBFNKLDD_04208.
- (2R,4S)-2-methyltetrahydrofuran-2,3,3,4-tetrol [extracellular space] <=> (2R,4S)-2-methyltetrahydrofuran-2,3,3,4-tetrol [periplasm]. Ai2 transport, outer membrane, encoded by KBFNKLDD_01493 or KBFNKLDD_02793 or KBFNKLDD_03446 or KBFNKLDD_02342.
- caesium(1+) [extracellular space] <=> caesium(1+) [periplasm]. cesium transport via diffusion, encoded by KBFNKLDD_02793 or KBFNKLDD_01493 or KBFNKLDD_03446 or KBFNKLDD_02342.
- cobamamide [extracellular space] + hydron [periplasm] => cobamamide [periplasm] + hydron [cytosol]. Adenosylcobalimin transport via ton system (extermal), encoded by KBFNKLDD_02468 and KBFNKLDD_00709 and KBFNKLDD_00708 and KBFNKLDD_04208.
- methylphosphonate(1-) [extracellular space] <=> methylphosphonate(1-) [periplasm]. methylphosphonic acid transport via diffusion (extracellular to periplasm), encoded by KBFNKLDD_02793 or KBFNKLDD_03446 or KBFNKLDD_01493 or KBFNKLDD_02342.
- N-(4-aminobenzoyl)-L-glutamate [extracellular space] <=> N-(4-aminobenzoyl)-L-glutamate [periplasm]. p-aminobenzoyl glutamate transport via diffusion (extracellular to periplasm), encoded by KBFNKLDD_03446 or KBFNKLDD_02342 or KBFNKLDD_01493 or KBFNKLDD_02793.
- hydron [periplasm] + novobiocin [periplasm] => hydron [cytosol] + novobiocin [extracellular space]. Novobiocin transport via TolC system, encoded by (KBFNKLDD_03325 and KBFNKLDD_00682 and KBFNKLDD_01240) or (KBFNKLDD_03325 and KBFNKLDD_00682 and KBFNKLDD_03326).
- novobiocin [extracellular space] <=> novobiocin [periplasm]. Novobiocin transport via diffusion (extracellular to periplasm), spontaneous (no gene).
- hydron [periplasm] + rifampicin [periplasm] => hydron [cytosol] + rifampicin [extracellular space]. Rifampin transport via TolC system, encoded by (KBFNKLDD_03325 and KBFNKLDD_00682 and KBFNKLDD_03326) or (KBFNKLDD_03325 and KBFNKLDD_00682 and KBFNKLDD_01240).
- rifampicin [extracellular space] <=> rifampicin [periplasm]. Rifampin transport via diffusion (extracellular to periplasm), spontaneous (no gene).

Genes: KBFNKLDD_03377, KBFNKLDD_04136, KBFNKLDD_01361, KBFNKLDD_03855, KBFNKLDD_02793, KBFNKLDD_01493, KBFNKLDD_03214, KBFNKLDD_03212, KBFNKLDD_03213, KBFNKLDD_03211, KBFNKLDD_03325, KBFNKLDD_00682, KBFNKLDD_01240, KBFNKLDD_03326, KBFNKLDD_04301, KBFNKLDD_02342, KBFNKLDD_03446, KBFNKLDD_02468, KBFNKLDD_00709, KBFNKLDD_00708, KBFNKLDD_04208

Subsystem: Transport, Outer Membrane